Path2Models BMID000000141122: D-Glutamine and D-glutamate metabolism
Organism: Brucella canis HSK A52141
7 reactions and 24 genes.
The model assigns no subsystems; reactions are grouped by the KEGG pathway of their KEGG reaction, so a group may be only a fragment of its pathway. Arrows are two-way because the pipeline did not curate directions.

1. L-Glutamine amidohydrolase (MNXR32746_i), EC 1.4.1.13, 1.4.7.1, 3.5.1.2, 3.5.1.38, 4.3.3.6, 6.3.5.4, 6.3.5.5
   H2O + L-glutamine zwitterion ⇌ NH4(+) + L-glutamate  (intracellular)
   Genes: BCA52141_II0713 or BCA52141_I0125 or BCA52141_II0117 or BCA52141_II0173 or MetaCyc_GJV1_2635_MONOMER or MetaCyc_GJV1_2914_MONOMER or MetaCyc_GJV1_1291_MONOMER or MetaCyc_GJV1_1293_MONOMER or MetaCyc_GJV1_1761_MONOMER or MetaCyc_GJV1_1766_MONOMER

2. L-glutamate:NAD+ oxidoreductase (deaminating) (MNXR32818_i), EC 1.4.1.2, 1.4.1.3, 1.4.1.4
   H2O + NAD(+) + L-glutamate ⇌ H(+) + NADH(2-) + NH4(+) + 2-oxoglutarate  (intracellular)
   Genes: BCA52141_I2290 or BCA52141_I1324 or BCA52141_I1235 or BCA52141_I2793 or BCA52141_II1158 or BCA52141_II1160 or MetaCyc_GJV1_1434_MONOMER

3. L-Glutamate:NADP+ oxidoreductase (deaminating) (MNXR33333_i), EC 1.4.1.13, 1.4.1.2, 1.4.1.3, 1.4.1.4
   H2O + NADP(+) + L-glutamate ⇌ H(+) + NH4(+) + 2-oxoglutarate + NADPH  (intracellular)
   Genes: BCA52141_I1324 or BCA52141_I1235 or BCA52141_I2290 or BCA52141_I2793 or BCA52141_II1158 or BCA52141_II1160 or MetaCyc_GJV1_840_MONOMER or MetaCyc_GJV1_2914_MONOMER

4. D-Glutamine amidohydrolase (MNXR6613_i), EC 3.5.1.2, 3.5.1.35, 3.5.1.38
   NH4(+) + D-glutamate ⇌ D-glutamine + H2O  (intracellular)
   Genes: BCA52141_II0713

5. glutamate racemase (MNXR31606_i), EC 5.1.1.3
   L-glutamate ⇌ D-glutamate  (intracellular)
   Genes: BCA52141_I3269 or MetaCyc_GJV1_2065_MONOMER

6. UDP-N-acetylmuramoyl-L-alanine:D-glutamate ligase(ADP-forming) (MNXR5205_i), EC 6.3.2.9
   H(+) + ADP + phosphate + UDP-N-acetylmuramoyl-L-alanyl-D-glutamate(4-) ⇌ UDP-N-acetylmuramoyl-L-alaninate(3-) + ATP + D-glutamate  (intracellular)
   Genes: BCA52141_I2890 or MetaCyc_GJV1_1816_MONOMER

7. UDP-N-acetylmuramate:L-alanine ligase (ADP-forming) (MNXR55986_i), EC 6.3.2.8
   H(+) + UDP-N-acetylmuramoyl-L-alaninate(3-) + ADP + phosphate ⇌ ATP + L-alanine zwitterion + UDP-N-acetyl-alpha-D-muramate  (intracellular)
   Genes: BCA52141_I2894 or MetaCyc_GJV1_1819_MONOMER